Vitamin D metabolism in Homo sapiens
Subsystem of HOP92 (SysBioChalmers/EnzymeConstrained_humanModels), a genome-scale metabolic model of Homo sapiens. It holds 20 reactions and 5 genes.

1. HMR 2114 (HMR_2114)
   provitamin D3 → vitamin D3  (cytosol)

2. HMR_2115, EC 1.14.13.159
   H+ + NADPH + O2 + vitamin D3 → calcidiol + H2O + NADP+  (cytosol)
   Genes: CYP2R1
   Evidence: PMID 15465040, 7937829

3. HMR_2129, EC 1.14.13.-
   calcidiol + H+ + NADPH + O2 → 23s,25-dihydroxyvitamin D3 + H2O + NADP+  (cytosol)
   Genes: COQ6 or CYP4V2
   Evidence: PMID 11012668

4. HMR_2131, EC 1.14.13.-
   23s,25-dihydroxyvitamin D3 + H+ + NADH + O2 → 23S,25,26-trihydroxyvitamin D3 + H2O + NAD+  (cytosol)
   Genes: COQ6 or CYP4V2
   Evidence: PMID 11012668

5. HMR_2133, EC 1.14.13.-
   23S,25,26-trihydroxyvitamin D3 + O2 → 25-hydroxyvitamin D3-26,23-lactol + H2O2  (cytosol)
   Genes: COQ6 or CYP4V2
   Evidence: PMID 11012668

6. HMR_2135, EC 1.14.13.-
   25-hydroxyvitamin D3-26,23-lactol + O2 → 25-hydroxyvitamin D3-26,23-lactone + H2O2  (cytosol)
   Genes: COQ6 or CYP4V2
   Evidence: PMID 11012668

7. HMR_2137, EC 1.14.13.126
   calcidiol + H+ + NADPH + O2 → (24R)-24,25-dihydroxycalciol + H2O + NADP+  (cytosol)
   Genes: CYP24A1
   Evidence: PMID 12466393, 12485911

8. HMR_2139, EC 1.14.13.126
   (24R)-24,25-dihydroxycalciol + H+ + NADH + O2 → calcitetrol + H2O + NAD+  (cytosol)
   Genes: CYP24A1

9. HMR_2142, EC 1.14.13.-
   calcitetrol + NADPH + O2 → 24-oxo-1alpha,25-dihydroxyvitamin D3 + H+ + H2O + NADP+  (cytosol)
   Genes: COQ6 or CYP4V2

10. HMR_2144, EC 1.14.13.-
   24-oxo-1alpha,25-dihydroxyvitamin D3 + H+ + NADPH + O2 → 24-oxo-1alpha,23,25-trihydroxyvitamin D3 + H2O + NADP+  (cytosol)
   Genes: COQ6 or CYP4V2
   Evidence: PMID 11012668

11. HMR_2117, EC 1.14.13.-
   H+ + NADPH + O2 + vitamin D3 → calcidiol + H2O + NADP+  (mitochondria)
   Genes: CYP27A1
   Evidence: PMID 7937829

12. HMR_2130, EC 1.14.13.-
   23s,25-dihydroxyvitamin D3 + H2O + NADP+ ⇌ calcidiol + H+ + NADPH + O2  (mitochondria)
   Genes: COQ6 or CYP4V2
   Evidence: PMID 11012668

13. HMR_2138, EC 1.14.13.126
   calcidiol + H+ + NADPH + O2 → H2O + NADP+ + (24R)-24,25-dihydroxycalciol  (mitochondria)
   Genes: CYP24A1
   Evidence: PMID 12466393, 12485911

14. HMR_2140, EC 1.14.13.126
   H+ + NADH + O2 + (24R)-24,25-dihydroxycalciol → calcitetrol + H2O + NAD+  (mitochondria)
   Genes: CYP24A1

15. HMR_2143, EC 1.14.13.-
   calcitetrol + NADPH + O2 → 24-oxo-1alpha,25-dihydroxyvitamin D3 + H+ + H2O + NADP+  (mitochondria)
   Genes: COQ6 or CYP4V2

16. HMR_2145, EC 1.14.13.-
   24-oxo-1alpha,25-dihydroxyvitamin D3 + H+ + NADPH + O2 → 24-oxo-1alpha,23,25-trihydroxyvitamin D3 + H2O + NADP+  (mitochondria)
   Genes: COQ6 or CYP4V2
   Evidence: PMID 11012668

17. HMR_2132, EC 1.14.13.-
   23s,25-dihydroxyvitamin D3 + H+ + NADH + O2 → 23S,25,26-trihydroxyvitamin D3 + H2O + NAD+  (mitochondria)
   Genes: COQ6 or CYP4V2
   Evidence: PMID 11012668

18. HMR_2134, EC 1.14.13.-
   23S,25,26-trihydroxyvitamin D3 + O2 → 25-hydroxyvitamin D3-26,23-lactol + H2O2  (mitochondria)
   Genes: COQ6 or CYP4V2
   Evidence: PMID 11012668

19. HMR_2136, EC 1.14.13.-
   25-hydroxyvitamin D3-26,23-lactol + O2 → 25-hydroxyvitamin D3-26,23-lactone + H2O2  (mitochondria)
   Genes: COQ6 or CYP4V2
   Evidence: PMID 11012668

20. HMR_7996, EC 1.14.13.15
   H+ + NADPH + O2 + vitamin D2 → 25-hydroxyvitamin D2 + H2O + NADP+  (mitochondria)
   Genes: CYP27A1

Genes: CYP2R1, CYP27A1, COQ6, CYP4V2, CYP24A1